Galactose metabolism in Streptococcus pneumoniae GA44386
Subsystem of AGORA2 Streptococcus pneumoniae GA44386, a genome-scale metabolic model of Streptococcus pneumoniae GA44386, version 2.01. It holds 10 reactions and 14 genes.

1. 6-phospho-beta-galactosidase, EC 3.2.1.85
   H2O + Lactose 6-phosphate <-> 6-Phospho-D-galactose + D-glucose  (cytosol)

2. 6-phospho-beta-galactosidase, EC 3.2.1.85
   H2O + Lactose 6-phosphate <-> 6-Phospho-D-galactose + beta D-glucose  (cytosol)
   Genes: CN34_RS07380 or CN34_RS05780

3. galactose-6-phosphate isomerase, EC 5.3.1.26
   6-Phospho-D-galactose <-> D-Tagatose 6-phosphate  (cytosol)
   Genes: CN34_RS07415 or CN34_RS07410

4. b-galactosidase, EC 3.2.1.23
   H2O + Lactose -> D-Galactose + D-glucose  (cytosol)
   Genes: CN34_RS06470 or CN34_RS03760

5. Galactokinase, EC 2.7.1.6
   ATP + D-Galactose -> ADP + D-galactopyranose 1-phosphate + H+  (cytosol)
   Genes: CN34_RS12220

6. Galactose-1-Phosphate Uridylyltransferase, EC 2.7.7.10, 2.7.7.64
   D-galactopyranose 1-phosphate + H+ + UTP <-> Diphosphate + UDP-D-galactose(2-)  (cytosol)
   Genes: CN34_RS12110 or CN34_RS12215

7. UDPglucose 4-Epimerase, EC 5.1.3.2
   UDPglucose <-> UDP-D-galactose(2-)  (cytosol)
   Genes: CN34_RS12105 or CN34_RS11055 or CN34_RS12285

8. UDPglucose-Hexose-1-Phosphate Uridylyltransferase, EC 2.7.7.12
   D-galactopyranose 1-phosphate + UDPglucose <-> D-Glucose 1-phosphate + UDP-D-galactose(2-)  (cytosol)

9. UTP-Glucose-1-Phosphate Uridylyltransferase, EC 2.7.7.9
   D-Glucose 1-phosphate + H+ + UTP <-> Diphosphate + UDPglucose  (cytosol)
   Genes: CN34_RS13685

10. Tagatose-bisphosphate aldolase, EC 4.1.2.40
   D-Tagatose 1,6-biphosphate <-> Dihydroxyacetone phosphate + Glyceraldehyde 3-phosphate  (cytosol)
   Genes: CN34_RS07400